purine deoxyribonucleosides salvage in an organism or community that the file does not name
Subsystem of SRR22360818_bin.14 (ParkinsonLab/Chicken_microbiome), a genome-scale metabolic model of an organism or community that the file does not name. It holds 13 reactions and 3 genes.
The model file names no subsystems; reactions are grouped by the subsystem or pathway that their identifiers have in BiGG, VMH, KEGG or MetaCyc, so a group may be only a fragment of its pathway.

1. ATP:2'-deoxy-5-hydroxymethylcytidine-5'-diphosphate phosphotransferase, EC 2.7.4.6
   ATP + 2'-Deoxy-5-hydroxymethylcytidine-5'-diphosphate ⇌ ADP + 2'-Deoxy-5-hydroxymethylcytidine-5'-triphosphate  (cytosol)
   Genes: k141_2671_705_82 or k141_6981_425_1048

2. ATP:UDP phosphotransferase, EC 2.7.4.6
   ATP + UDP ⇌ ADP + UTP  (cytosol)
   Genes: k141_2671_705_82 or k141_6981_425_1048

3. ATP:GDP phosphotransferase, EC 2.7.4.6
   ATP + GDP ⇌ ADP + GTP  (cytosol)
   Genes: k141_2671_705_82 or k141_6981_425_1048

4. ATP:nucleoside-diphosphate phosphotransferase, EC 2.7.4.6
   ATP + NDP ⇌ ADP + NTP  (cytosol)
   Genes: k141_2671_705_82 or k141_6981_425_1048

5. ATP:CDP phosphotransferase, EC 2.7.4.6
   ATP + CDP ⇌ ADP + CTP  (cytosol)
   Genes: k141_2671_705_82 or k141_6981_425_1048

6. ATP:IDP phosphotransferase, EC 2.7.4.6
   ATP + IDP ⇌ ADP + ITP  (cytosol)
   Genes: k141_2671_705_82 or k141_6981_425_1048

7. ATP:dAMP phosphotransferase, EC 2.7.4.3
   ATP + H+ + dAMP ⇌ ADP + dADP  (cytosol)
   Genes: k141_2671_705_82 or k141_6981_431_1048

8. ATP:dADP phosphotransferase, EC 2.7.4.6
   ATP + dADP ⇌ ADP + dATP  (cytosol)
   Genes: k141_2671_705_82 or k141_6981_425_1048

9. ATP:dGDP phosphotransferase, EC 2.7.4.6
   ATP + dGDP ⇌ ADP + dGTP  (cytosol)
   Genes: k141_2671_705_82 or k141_6981_425_1048

10. ATP:dTDP phosphotransferase, EC 2.7.4.6
   ATP + dTDP ⇌ ADP + TTP  (cytosol)
   Genes: k141_2671_705_82 or k141_6981_425_1048

11. ATP:dCDP phosphotransferase, EC 2.7.4.6
   ATP + dCDP ⇌ ADP + dCTP  (cytosol)
   Genes: k141_2671_705_82 or k141_6981_425_1048

12. ATP:dUDP phosphotransferase, EC 2.7.4.6
   ATP + dUDP ⇌ ADP + dUTP  (cytosol)
   Genes: k141_2671_705_82 or k141_6981_425_1048

13. ATP:dIDP phosphotransferase, EC 2.7.4.6
   ATP + dIDP ⇌ ADP + dITP  (cytosol)
   Genes: k141_2671_705_82 or k141_6981_425_1048

Genes: k141_2671_705_82, k141_6981_425_1048, k141_6981_431_1048